One subsystem of SRR22360833_bin.12 (ParkinsonLab/Chicken_microbiome), a genome-scale metabolic model of an organism or community that the file does not name: 9 reactions and 2 genes.

1. AMP:diphosphate phospho-D-ribosyltransferase, EC 2.4.2.8
   PRPP + Adenine -> PPi + AMP + H+  (cytosol)
   Genes: k141_118169_1346_813
   KEGG R00190; MetaNetX MNXR95482

2. IMP:diphosphate phospho-D-ribosyltransferase, EC 2.4.2.8
   PRPP + HYXN -> PPi + H+ + IMP  (cytosol)
   Genes: k141_118169_1346_813
   KEGG R01132; MetaNetX MNXR100752

3. GMP:diphosphate 5-phospho-alpha-D-ribosyltransferase, EC 2.4.2.8
   PRPP + Guanine -> PPi + H+ + GMP  (cytosol)
   Genes: k141_118169_1346_813
   KEGG R01229; MetaNetX MNXR100409

4. Adenosine aminohydrolase, EC 3.5.4.4
   H2O + H+ + Adenosine -> NH3 + Inosine  (cytosol)
   Genes: k141_197634_780_1
   KEGG R01560; MetaNetX MNXR95432

5. XMP:pyrophosphate phosphoribosyltransferase, EC 2.4.2.8
   PRPP + XAN -> PPi + H+ + XMP  (cytosol)
   Genes: k141_118169_1346_813
   KEGG R02142; MetaNetX MNXR105243

6. Deoxyadenosine aminohydrolase, EC 3.5.4.4
   H2O + H+ + Deoxyadenosine -> NH3 + Deoxyinosine  (cytosol)
   Genes: k141_197634_780_1
   KEGG R02556; MetaNetX MNXR97076

7. 6-thioinosine 5'-monophosphate:diphosphate phospho-D-ribosyltransferase, EC 2.4.2.8
   PRPP + Mercaptopurine <-> PPi + 6-Thioinosine 5'-monophosphate  (cytosol)
   Genes: k141_118169_1346_813
   KEGG R08237; MetaNetX MNXR95099

8. 6-methylthiopurine 5'-monophosphate ribonucleotide:diphosphate phospho-D-ribosyltransferase, EC 2.4.2.8
   PRPP + 6-Methylmercaptopurine -> PPi + 6-Methylthioinosine-5'-monophosphate  (cytosol)
   Genes: k141_118169_1346_813
   KEGG R08238; MetaNetX MNXR111796

9. 6-thioguanosine monophosphate:diphosphate phospho-D-ribosyltransferase, EC 2.4.2.8
   PRPP + Thioguanine <-> PPi + 6-Thioguanosine monophosphate  (cytosol)
   Genes: k141_118169_1346_813
   KEGG R08245; MetaNetX MNXR104799

Genes: k141_118169_1346_813, k141_197634_780_1

Subsystem: adenine and adenosine salvage III